Thiamine metabolism in Homo sapiens
Subsystem of blankName (saracardoso/Metabolic_Models), a genome-scale metabolic model of Homo sapiens. It holds 6 reactions and 3 genes.

1. MAR08744
   H2O + thiamin-PP → H+ + Pi + thiamin-P  (mitochondria)
   Genes: NTPCR Closed in the default model.

2. MAR04204, EC 2.7.6.2
   ATP + thiamin → AMP + H+ + thiamin-PP  (cytosol)
   Genes: TPK1

3. MAR04206, EC 2.7.6.2
   ATP + thiamin-PP → ADP + thiamin-PPP  (cytosol)
   Genes: TPK1

4. MAR04207, EC 3.6.1.28
   H2O + thiamin-PPP → H+ + Pi + thiamin-PP  (cytosol)
   Genes: THTPA Closed in the default model.

5. MAR04208, EC 3.6.1.15
   H2O + thiamin-PP → H+ + Pi + thiamin-P  (cytosol)
   Genes: NTPCR Closed in the default model.

6. MAR08748
   H2O + thiamin-P → Pi + thiamin  (cytosol) Closed in the default model.